Path2Models BMID000000140719: Carbon fixation pathways in prokaryotes
Organism: Halothermothrix orenii (strain H 168 / OCM 544 / DSM 9562)
18 reactions and 48 genes.
The model assigns no subsystems; reactions are grouped by the KEGG pathway of their KEGG reaction, so a group may be only a fragment of its pathway. Arrows are two-way because the pipeline did not curate directions.

1. 2-oxoglutarate:ferredoxin oxidoreductase (decarboxylating), EC 1.2.7.3
   2 H(+) + CO(2) + 2 reduced ferredoxin + succinyl-CoA(5-) ⇌ CoA + 2 oxidized ferredoxin + 2-oxoglutarate  (intracellular)
   Genes: Hore_05280 or Hore_05290 or Hore_06770 or Hore_06780 or Hore_06790 or Hore_06800 or Hore_21030
   KEGG R01197

2. Isocitrate:NADP+ oxidoreductase (decarboxylating), EC 1.1.1.42
   CO(2) + 2-oxoglutarate + NADPH ⇌ NADP(+) + isocitrate(3-)  (intracellular)
   Genes: Hore_08060
   KEGG R00267

3. isocitrate hydro-lyase (cis-aconitate-forming), EC 4.2.1.3
   H2O + cis-aconitate(3-) ⇌ isocitrate(3-)  (intracellular)
   Genes: Hore_21050
   KEGG R01900

4. 5,10-methylenetetrahydrofolate:NADP+ oxidoreductase, EC 1.5.1.5
   (6R)-5,10-methylenetetrahydrofolate + NADP(+) ⇌ (6R)-5,10-methenyltetrahydrofolate + NADPH  (intracellular)
   Genes: Hore_06480 or MetaCyc_GHB1_684_MONOMER
   KEGG R01220

5. 5,10-Methenyltetrahydrofolate 5-hydrolase (decyclizing), EC 3.5.4.9, 6.3.4.3
   H2O + (6R)-5,10-methenyltetrahydrofolate ⇌ H(+) + 10-formyltetrahydrofolate(2-)  (intracellular)
   Genes: Hore_06480 or MetaCyc_GHB1_684_MONOMER
   KEGG R01655

6. Formate:tetrahydrofolate ligase (ADP-forming), EC 3.5.4.9, 6.3.4.3
   ATP + formate + (6S)-5,6,7,8-tetrahydrofolate ⇌ 10-formyltetrahydrofolate(2-) + ADP + phosphate  (intracellular)
   Genes: Hore_00600 or Hore_22090 or Hore_22100 or MetaCyc_GHB1_77_MONOMER
   KEGG R00943

7. pyruvate:ferredoxin 2-oxidoreductase (CoA-acetylating), EC 1.2.7.-, 1.2.7.1
   H(+) + CO(2) + reduced ferredoxin + acetyl-CoA(4-) ⇌ CoA + oxidized ferredoxin + pyruvate  (intracellular)
   Genes: Hore_20710 or Hore_20720 or Hore_20730 or Hore_20740 or Hore_21030 or Hore_23170 or Hore_20820 or MetaCyc_GHB1_554_MONOMER or MetaCyc_GHB1_555_MONOMER or MetaCyc_GHB1_2137_MONOMER or MetaCyc_GHB1_2138_MONOMER or MetaCyc_GHB1_2139_MONOMER or MetaCyc_GHB1_2140_MONOMER
   KEGG R01196

8. ATP:pyruvate,water phosphotransferase, EC 2.7.9.2
   H2O + pyruvate + ATP ⇌ 2 H(+) + AMP + phosphoenolpyruvate + phosphate  (intracellular)
   Genes: Hore_12720 or Hore_03220 or MetaCyc_GHB1_1324_MONOMER
   KEGG R00199

9. (S)-malate hydro-lyase (fumarate-forming), EC 4.2.1.2
   H2O + fumarate(2-) ⇌ (S)-malate  (intracellular)
   Genes: Hore_10050 or Hore_10060 or MetaCyc_GHB1_1050_MONOMER or MetaCyc_GHB1_1051_MONOMER
   KEGG R01082

10. (S)-malate:NAD+ oxidoreductase, EC 1.1.1.299, 1.1.1.37, 1.1.1.38
   H(+) + NADH(2-) + oxaloacetate ⇌ NAD(+) + (S)-malate  (intracellular)
   Genes: MetaCyc_GHB1_1678_MONOMER
   KEGG R00342

11. 5-methyltetrahydrofolate:NAD+ oxidoreductase, EC 1.5.1.20
   H(+) + NADH(2-) + (6R)-5,10-methylenetetrahydrofolate ⇌ 5-methyltetrahydrofolate(2-) + NAD(+)  (intracellular)
   Genes: MetaCyc_GHB1_2024_MONOMER
   KEGG R07168

12. citrate hydro-lyase (cis-aconitate-forming), EC 4.2.1.3, 4.2.1.4
   H2O + cis-aconitate(3-) ⇌ citrate  (intracellular)
   Genes: Hore_21050 or MetaCyc_GHB1_1132_MONOMER
   KEGG R01325

13. acetyl-CoA:oxaloacetate C-acetyltransferase [(pro-S)-carboxymethyl-forming, ADP-phosphorylating], EC 2.3.3.8, 4.1.3.6
   CoA + citrate + ATP ⇌ acetyl-CoA(4-) + oxaloacetate + ADP + phosphate  (intracellular)
   Genes: Hore_04670 or Hore_04680 or Hore_04690
   KEGG R00352

14. acetyl-CoA:phosphate acetyltransferase, EC 2.3.1.8
   CoA + acetyl phosphate(2-) ⇌ acetyl-CoA(4-) + phosphate  (intracellular)
   Genes: Hore_10200 or MetaCyc_GHB1_1065_MONOMER
   KEGG R00230

15. Acetyl-CoA:carbon-dioxide ligase (ADP-forming), EC 6.4.1.2
   H(+) + malonyl-CoA(5-) + ADP + phosphate ⇌ acetyl-CoA(4-) + ATP + bicarbonate  (intracellular)
   Genes: Hore_03190 or Hore_03200 or Hore_06250 or Hore_06260
   KEGG R00742

16. Acetate:CoA ligase (AMP-forming), EC 6.2.1.1
   diphosphate(3-) + AMP + acetyl-CoA(4-) ⇌ CoA + acetate + ATP  (intracellular)
   KEGG R00235

17. ATP:acetate phosphotransferase, EC 2.7.2.1, 2.7.2.15
   acetyl phosphate(2-) + ADP ⇌ acetate + ATP  (intracellular)
   Genes: Hore_10210 or MetaCyc_GHB1_1066_MONOMER
   KEGG R00315

18. (S)-3-Hydroxybutanoyl-CoA hydro-lyase, EC 4.2.1.-, 4.2.1.116, 4.2.1.17, 4.2.1.55
   H2O + crotonoyl-CoA(4-) ⇌ (S)-3-hydroxybutanoyl-CoA(4-)  (intracellular)
   KEGG R03026